A KEGG organism pathway
Organism: Rhodococcus sp. JVH1 (Prokaryotes > Bacteria > Actinomycetota > Rhodococcus)
Genes are placed on KEGG's reference pathway by orthology. The organism may not use every step.
Only part of this genome's gene assignments is listed here.

Reaction sequence 1:
1. Acetyl-[acyl-carrier protein] + Malonyl-[acyl-carrier protein] => Acetoacetyl-[acp]. Acetyl-[acyl-carrier protein] + Malonyl-[acyl-carrier protein] <=> Acetoacetyl-[acp] + CO2 + Acyl-carrier protein (R04355, EC 2.3.1.-). Catalysed by fatty acid synthase, bacteria type: JVH1_30225.
2. Acetoacetyl-[acp] => (3R)-3-Hydroxybutanoyl-[acyl-carrier protein]. (3R)-3-Hydroxybutanoyl-[acyl-carrier protein] + NADP+ <=> Acetoacetyl-[acp] + NADPH + H+ (R04533, EC 1.1.1.100, 2.3.1.-). Catalysed by 3-oxoacyl-[acyl-carrier protein] reductase: JVH1_37605, JVH1_39300; fatty acid synthase, bacteria type: JVH1_30225.
3. (3R)-3-Hydroxybutanoyl-[acyl-carrier protein] => But-2-enoyl-[acyl-carrier protein]. (3R)-3-Hydroxybutanoyl-[acyl-carrier protein] <=> But-2-enoyl-[acyl-carrier protein] + H2O (R04428, EC 2.3.1.-). Catalysed by fatty acid synthase, bacteria type: JVH1_30225.
4. But-2-enoyl-[acyl-carrier protein] => Butyryl-[acp]. Butyryl-[acp] + NAD+ <=> But-2-enoyl-[acyl-carrier protein] + NADH + H+ (R04429, EC 2.3.1.-). Catalysed by fatty acid synthase, bacteria type: JVH1_30225.
5. Butyryl-[acp] + Malonyl-[acyl-carrier protein] => 3-Oxohexanoyl-[acp]. Butyryl-[acp] + Malonyl-[acyl-carrier protein] <=> 3-Oxohexanoyl-[acp] + CO2 + Acyl-carrier protein (R04952, EC 2.3.1.-). Catalysed by fatty acid synthase, bacteria type: JVH1_30225.
6. 3-Oxohexanoyl-[acp] => (3R)-3-Hydroxyhexanoyl-[acyl-carrier protein]. (3R)-3-Hydroxyhexanoyl-[acyl-carrier protein] + NADP+ <=> 3-Oxohexanoyl-[acp] + NADPH + H+ (R04953, EC 1.1.1.100, 2.3.1.-). Catalysed by 3-oxoacyl-[acyl-carrier protein] reductase: JVH1_37605, JVH1_39300; fatty acid synthase, bacteria type: JVH1_30225.
7. (3R)-3-Hydroxyhexanoyl-[acyl-carrier protein] => trans-Hex-2-enoyl-[acp]. (3R)-3-Hydroxyhexanoyl-[acyl-carrier protein] <=> trans-Hex-2-enoyl-[acp] + H2O (R04954, EC 2.3.1.-). Catalysed by fatty acid synthase, bacteria type: JVH1_30225.
8. trans-Hex-2-enoyl-[acp] => Hexanoyl-[acp]. Hexanoyl-[acp] + NAD+ <=> trans-Hex-2-enoyl-[acp] + NADH + H+ (R04955, EC 2.3.1.-). Catalysed by fatty acid synthase, bacteria type: JVH1_30225.
9. Hexanoyl-[acp] + Malonyl-[acyl-carrier protein] => 3-Oxooctanoyl-[acp]. Hexanoyl-[acp] + Malonyl-[acyl-carrier protein] <=> 3-Oxooctanoyl-[acp] + CO2 + Acyl-carrier protein (R04957, EC 2.3.1.-). Catalysed by fatty acid synthase, bacteria type: JVH1_30225.
10. 3-Oxooctanoyl-[acp] => (3R)-3-Hydroxyoctanoyl-[acyl-carrier protein]. (3R)-3-Hydroxyoctanoyl-[acyl-carrier protein] + NADP+ <=> 3-Oxooctanoyl-[acp] + NADPH + H+ (R04536, EC 1.1.1.100, 2.3.1.-). Catalysed by 3-oxoacyl-[acyl-carrier protein] reductase: JVH1_37605, JVH1_39300; fatty acid synthase, bacteria type: JVH1_30225.
11. (3R)-3-Hydroxyoctanoyl-[acyl-carrier protein] => trans-Oct-2-enoyl-[acp]. (3R)-3-Hydroxyoctanoyl-[acyl-carrier protein] <=> trans-Oct-2-enoyl-[acp] + H2O (R04537, EC 2.3.1.-). Catalysed by fatty acid synthase, bacteria type: JVH1_30225.
12. trans-Oct-2-enoyl-[acp] => Octanoyl-[acp]. Octanoyl-[acp] + NAD+ <=> trans-Oct-2-enoyl-[acp] + NADH + H+ (R04958, EC 2.3.1.-). Catalysed by fatty acid synthase, bacteria type: JVH1_30225.
13. Octanoyl-[acp] + Malonyl-[acyl-carrier protein] => 3-Oxodecanoyl-[acp]. Octanoyl-[acp] + Malonyl-[acyl-carrier protein] <=> 3-Oxodecanoyl-[acp] + CO2 + Acyl-carrier protein (R04960, EC 2.3.1.-). Catalysed by fatty acid synthase, bacteria type: JVH1_30225.
14. 3-Oxodecanoyl-[acp] => (3R)-3-Hydroxydecanoyl-[acyl-carrier protein]. (3R)-3-Hydroxydecanoyl-[acyl-carrier protein] + NADP+ <=> 3-Oxodecanoyl-[acp] + NADPH (R04534, EC 1.1.1.100, 2.3.1.-). Catalysed by 3-oxoacyl-[acyl-carrier protein] reductase: JVH1_37605, JVH1_39300; fatty acid synthase, bacteria type: JVH1_30225.
15. (3R)-3-Hydroxydecanoyl-[acyl-carrier protein] => trans-Dec-2-enoyl-[acp]. (3R)-3-Hydroxydecanoyl-[acyl-carrier protein] <=> trans-Dec-2-enoyl-[acp] + H2O (R04535, EC 2.3.1.-). Catalysed by fatty acid synthase, bacteria type: JVH1_30225.
16. trans-Dec-2-enoyl-[acp] => Decanoyl-[acp]. Decanoyl-[acp] + NAD+ <=> trans-Dec-2-enoyl-[acp] + NADH + H+ (R04961, EC 2.3.1.-). Catalysed by fatty acid synthase, bacteria type: JVH1_30225.
17. Decanoyl-[acp] + Malonyl-[acyl-carrier protein] => 3-Oxododecanoyl-[acp]. Decanoyl-[acp] + Malonyl-[acyl-carrier protein] <=> 3-Oxododecanoyl-[acp] + CO2 + Acyl-carrier protein (R04963, EC 2.3.1.-). Catalysed by fatty acid synthase, bacteria type: JVH1_30225.
18. 3-Oxododecanoyl-[acp] => (3R)-3-Hydroxydodecanoyl-[acyl-carrier protein]. (3R)-3-Hydroxydodecanoyl-[acyl-carrier protein] + NADP+ <=> 3-Oxododecanoyl-[acp] + NADPH + H+ (R04964, EC 1.1.1.100, 2.3.1.-). Catalysed by 3-oxoacyl-[acyl-carrier protein] reductase: JVH1_37605, JVH1_39300; fatty acid synthase, bacteria type: JVH1_30225.
19. (3R)-3-Hydroxydodecanoyl-[acyl-carrier protein] => trans-Dodec-2-enoyl-[acp]. (3R)-3-Hydroxydodecanoyl-[acyl-carrier protein] <=> trans-Dodec-2-enoyl-[acp] + H2O (R04965, EC 2.3.1.-). Catalysed by fatty acid synthase, bacteria type: JVH1_30225.
20. trans-Dodec-2-enoyl-[acp] => Dodecanoyl-[acyl-carrier protein]. Dodecanoyl-[acyl-carrier protein] + NAD+ <=> trans-Dodec-2-enoyl-[acp] + NADH + H+ (R04724, EC 2.3.1.-). Catalysed by fatty acid synthase, bacteria type: JVH1_30225.
21. Dodecanoyl-[acyl-carrier protein] + Malonyl-[acyl-carrier protein] => 3-Oxotetradecanoyl-[acp]. Dodecanoyl-[acyl-carrier protein] + Malonyl-[acyl-carrier protein] <=> 3-Oxotetradecanoyl-[acp] + CO2 + Acyl-carrier protein (R04726, EC 2.3.1.-). Catalysed by fatty acid synthase, bacteria type: JVH1_30225.
22. 3-Oxotetradecanoyl-[acp] => (3R)-3-Hydroxytetradecanoyl-[acyl-carrier protein]. (3R)-3-Hydroxytetradecanoyl-[acyl-carrier protein] + NADP+ <=> 3-Oxotetradecanoyl-[acp] + NADPH + H+ (R04566, EC 1.1.1.100, 2.3.1.-). Catalysed by 3-oxoacyl-[acyl-carrier protein] reductase: JVH1_37605, JVH1_39300; fatty acid synthase, bacteria type: JVH1_30225.
23. (3R)-3-Hydroxytetradecanoyl-[acyl-carrier protein] => trans-Tetradec-2-enoyl-[acp]. (3R)-3-Hydroxytetradecanoyl-[acyl-carrier protein] <=> trans-Tetradec-2-enoyl-[acp] + H2O (R04568, EC 2.3.1.-). Catalysed by fatty acid synthase, bacteria type: JVH1_30225.
24. trans-Tetradec-2-enoyl-[acp] => Tetradecanoyl-[acp]. Tetradecanoyl-[acp] + NAD+ <=> trans-Tetradec-2-enoyl-[acp] + NADH + H+ (R04966, EC 2.3.1.-). Catalysed by fatty acid synthase, bacteria type: JVH1_30225.
25. Tetradecanoyl-[acp] + Malonyl-[acyl-carrier protein] => 3-Oxohexadecanoyl-[acp]. Tetradecanoyl-[acp] + Malonyl-[acyl-carrier protein] <=> 3-Oxohexadecanoyl-[acp] + CO2 + Acyl-carrier protein (R04968, EC 2.3.1.-). Catalysed by fatty acid synthase, bacteria type: JVH1_30225.
26. 3-Oxohexadecanoyl-[acp] => (3R)-3-Hydroxypalmitoyl-[acyl-carrier protein]. (3R)-3-Hydroxypalmitoyl-[acyl-carrier protein] + NADP+ <=> 3-Oxohexadecanoyl-[acp] + NADPH + H+ (R04543, EC 1.1.1.100, 2.3.1.-). Catalysed by 3-oxoacyl-[acyl-carrier protein] reductase: JVH1_37605, JVH1_39300; fatty acid synthase, bacteria type: JVH1_30225.
27. (3R)-3-Hydroxypalmitoyl-[acyl-carrier protein] => trans-Hexadec-2-enoyl-[acp]. (3R)-3-Hydroxypalmitoyl-[acyl-carrier protein] <=> trans-Hexadec-2-enoyl-[acp] + H2O (R04544, EC 2.3.1.-). Catalysed by fatty acid synthase, bacteria type: JVH1_30225.
28. trans-Hexadec-2-enoyl-[acp] => Hexadecanoyl-[acp]. Hexadecanoyl-[acp] + NAD+ <=> trans-Hexadec-2-enoyl-[acp] + NADH + H+ (R04969, EC 2.3.1.-). Catalysed by fatty acid synthase, bacteria type: JVH1_30225.

Reaction sequence 2 (genes listed for only part of it):
1. Palmitoyl-CoA => trans-Hexadec-2-enoyl-CoA. Palmitoyl-CoA + FAD <=> trans-Hexadec-2-enoyl-CoA + FADH2 (R01279, EC 1.3.3.6, 1.3.8.7). Catalysed by acyl-CoA oxidase: JVH1_27050; acyl-CoA dehydrogenase: JVH1_03225, JVH1_06860, JVH1_12480, JVH1_25605, JVH1_40275, JVH1_42185.
2. trans-Hexadec-2-enoyl-CoA <=> (S)-3-Hydroxyhexadecanoyl-CoA. Reaction R04738.
3. (S)-3-Hydroxyhexadecanoyl-CoA <=> 3-Oxopalmitoyl-CoA. (S)-3-Hydroxyhexadecanoyl-CoA + NAD+ <=> 3-Oxopalmitoyl-CoA + NADH + H+ (R04737, EC 1.1.1.35). Catalysed by 3-hydroxyacyl-CoA dehydrogenase: JVH1_20260.
4. 3-Oxopalmitoyl-CoA <=> Tetradecanoyl-CoA + Acetyl-CoA. Tetradecanoyl-CoA + Acetyl-CoA <=> CoA + 3-Oxopalmitoyl-CoA (R03991, EC 2.3.1.16). Catalysed by acetyl-CoA acyltransferase: JVH1_16730.
5. Tetradecanoyl-CoA => trans-Tetradec-2-enoyl-CoA. Tetradecanoyl-CoA + FAD <=> trans-Tetradec-2-enoyl-CoA + FADH2 (R03990, EC 1.3.3.6, 1.3.8.7). Catalysed by acyl-CoA oxidase: JVH1_27050; acyl-CoA dehydrogenase: JVH1_03225, JVH1_06860, JVH1_12480, JVH1_25605, JVH1_40275, JVH1_42185.
6. trans-Tetradec-2-enoyl-CoA <=> (S)-3-Hydroxytetradecanoyl-CoA. Reaction R04740.
7. (S)-3-Hydroxytetradecanoyl-CoA <=> 3-Oxotetradecanoyl-CoA. (S)-3-Hydroxytetradecanoyl-CoA + NAD+ <=> 3-Oxotetradecanoyl-CoA + NADH (R04739, EC 1.1.1.35). Catalysed by 3-hydroxyacyl-CoA dehydrogenase: JVH1_20260.
8. 3-Oxotetradecanoyl-CoA <=> Lauroyl-CoA + Acetyl-CoA. Lauroyl-CoA + Acetyl-CoA <=> CoA + 3-Oxotetradecanoyl-CoA (R03858, EC 2.3.1.16). Catalysed by acetyl-CoA acyltransferase: JVH1_16730.
9. Lauroyl-CoA => 2-trans-Dodecenoyl-CoA. Lauroyl-CoA + FAD <=> 2-trans-Dodecenoyl-CoA + FADH2 (R03857, EC 1.3.3.6, 1.3.8.7). Catalysed by acyl-CoA oxidase: JVH1_27050; acyl-CoA dehydrogenase: JVH1_03225, JVH1_06860, JVH1_12480, JVH1_25605, JVH1_40275, JVH1_42185.
10. 2-trans-Dodecenoyl-CoA <=> (S)-3-Hydroxydodecanoyl-CoA. Reaction R04170.
11. (S)-3-Hydroxydodecanoyl-CoA <=> 3-Oxododecanoyl-CoA. (S)-3-Hydroxydodecanoyl-CoA + NAD+ <=> 3-Oxododecanoyl-CoA + NADH + H+ (R04741, EC 1.1.1.35). Catalysed by 3-hydroxyacyl-CoA dehydrogenase: JVH1_20260.
12. 3-Oxododecanoyl-CoA <=> Decanoyl-CoA + Acetyl-CoA. Decanoyl-CoA + Acetyl-CoA <=> CoA + 3-Oxododecanoyl-CoA (R04742, EC 2.3.1.16). Catalysed by acetyl-CoA acyltransferase: JVH1_16730.
13. Decanoyl-CoA => trans-Dec-2-enoyl-CoA. Decanoyl-CoA + FAD <=> trans-Dec-2-enoyl-CoA + FADH2 (R04754, EC 1.3.3.6, 1.3.8.7). Catalysed by acyl-CoA oxidase: JVH1_27050; acyl-CoA dehydrogenase: JVH1_03225, JVH1_06860, JVH1_12480, JVH1_25605, JVH1_40275, JVH1_42185.
14. trans-Dec-2-enoyl-CoA <=> (S)-Hydroxydecanoyl-CoA. Reaction R04744.
15. (S)-Hydroxydecanoyl-CoA <=> 3-Oxodecanoyl-CoA. (S)-Hydroxydecanoyl-CoA + NAD+ <=> 3-Oxodecanoyl-CoA + NADH + H+ (R04743, EC 1.1.1.35). Catalysed by 3-hydroxyacyl-CoA dehydrogenase: JVH1_20260.
16. 3-Oxodecanoyl-CoA <=> Octanoyl-CoA + Acetyl-CoA. Octanoyl-CoA + Acetyl-CoA <=> CoA + 3-Oxodecanoyl-CoA (R03778, EC 2.3.1.16). Catalysed by acetyl-CoA acyltransferase: JVH1_16730.
17. Octanoyl-CoA => trans-Oct-2-enoyl-CoA. Octanoyl-CoA + FAD <=> trans-Oct-2-enoyl-CoA + FADH2 (R03777, EC 1.3.3.6, 1.3.8.7). Catalysed by acyl-CoA oxidase: JVH1_27050; acyl-CoA dehydrogenase: JVH1_03225, JVH1_06860, JVH1_12480, JVH1_25605, JVH1_40275, JVH1_42185.
18. trans-Oct-2-enoyl-CoA <=> (S)-3-Hydroxyoctanoyl-CoA. Reaction R04746.
19. (S)-3-Hydroxyoctanoyl-CoA <=> 3-Oxooctanoyl-CoA. (S)-3-Hydroxyoctanoyl-CoA + NAD+ <=> 3-Oxooctanoyl-CoA + NADH + H+ (R04745, EC 1.1.1.35). Catalysed by 3-hydroxyacyl-CoA dehydrogenase: JVH1_20260.
20. 3-Oxooctanoyl-CoA <=> Hexanoyl-CoA + Acetyl-CoA. Hexanoyl-CoA + Acetyl-CoA <=> CoA + 3-Oxooctanoyl-CoA (R04747, EC 2.3.1.16). Catalysed by acetyl-CoA acyltransferase: JVH1_16730.
21. Hexanoyl-CoA => trans-Hex-2-enoyl-CoA. Hexanoyl-CoA + FAD <=> trans-Hex-2-enoyl-CoA + FADH2 (R04751, EC 1.3.3.6, 1.3.8.7). Catalysed by acyl-CoA oxidase: JVH1_27050; acyl-CoA dehydrogenase: JVH1_03225, JVH1_06860, JVH1_12480, JVH1_25605, JVH1_40275, JVH1_42185.
22. trans-Hex-2-enoyl-CoA <=> (S)-Hydroxyhexanoyl-CoA. Reaction R04749.
23. (S)-Hydroxyhexanoyl-CoA <=> 3-Oxohexanoyl-CoA. (S)-Hydroxyhexanoyl-CoA + NAD+ <=> 3-Oxohexanoyl-CoA + NADH + H+ (R04748, EC 1.1.1.35). Catalysed by 3-hydroxyacyl-CoA dehydrogenase: JVH1_20260.
24. 3-Oxohexanoyl-CoA <=> Butanoyl-CoA + Acetyl-CoA. Acetyl-CoA + Butanoyl-CoA <=> CoA + 3-Oxohexanoyl-CoA (R01177, EC 2.3.1.16, 2.3.1.9). Catalysed by acetyl-CoA C-acetyltransferase: JVH1_07150, JVH1_07900, JVH1_15445, JVH1_21870, JVH1_24595, JVH1_39860, JVH1_42495, JVH1_42960; acetyl-CoA acyltransferase: JVH1_16730.
25. Butanoyl-CoA <=> Crotonoyl-CoA. Butanoyl-CoA + FAD <=> FADH2 + Crotonoyl-CoA (R01175, EC 1.3.3.6, 1.3.8.7). Catalysed by acyl-CoA oxidase: JVH1_27050; acyl-CoA dehydrogenase: JVH1_03225, JVH1_06860, JVH1_12480, JVH1_25605, JVH1_40275, JVH1_42185.
26. Crotonoyl-CoA <=> (S)-3-Hydroxybutanoyl-CoA. Reaction R03026.
27. (S)-3-Hydroxybutanoyl-CoA <=> Acetoacetyl-CoA. (S)-3-Hydroxybutanoyl-CoA + NAD+ <=> Acetoacetyl-CoA + NADH + H+ (R01975, EC 1.1.1.35). Catalysed by 3-hydroxyacyl-CoA dehydrogenase: JVH1_20260.
28. Acetoacetyl-CoA <=> Acetyl-CoA. 2 Acetyl-CoA <=> CoA + Acetoacetyl-CoA (R00238, EC 2.3.1.16, 2.3.1.9). Catalysed by acetyl-CoA C-acetyltransferase: JVH1_07150, JVH1_07900, JVH1_15445, JVH1_21870, JVH1_24595, JVH1_39860, JVH1_42495, JVH1_42960; acetyl-CoA acyltransferase: JVH1_16730.

Reaction sequence 3:
1. Acetyl-CoA => Malonyl-CoA. ATP + Acetyl-CoA + HCO3- <=> ADP + Orthophosphate + Malonyl-CoA (R00742, EC 6.4.1.2). Catalysed by acetyl-CoA carboxylase, biotin carboxylase subunit: JVH1_20795; acetyl-CoA/propionyl-CoA carboxylase carboxyl transferase subunit: JVH1_31350.
2. Malonyl-CoA => Malonyl-[acyl-carrier protein]. Malonyl-CoA + Acyl-carrier protein <=> CoA + Malonyl-[acyl-carrier protein] (R01626, EC 2.3.1.39, 2.3.1.-). Catalysed by [acyl-carrier-protein] S-malonyltransferase: JVH1_31365; fatty acid synthase, bacteria type: JVH1_30225.
3. From the substrate of step 1: Acetyl-CoA => Acetyl-[acyl-carrier protein]. Acetyl-CoA + Acyl-carrier protein <=> CoA + Acetyl-[acyl-carrier protein] (R01624, EC 2.3.1.-). Catalysed by fatty acid synthase, bacteria type: JVH1_30225.
4. Acetyl-[acyl-carrier protein] + Malonyl-[acyl-carrier protein] => Acetoacetyl-[acp]. Reaction R04355 (JVH1_30225), as in step 1 of reaction sequence 1.

Further reactions:
* (6Z,9Z,12Z,15Z,18Z,21Z)-Tetracosahexaenoyl-CoA => (2E,6Z,9Z,12Z,15Z,18Z,21Z)-Tetracosaheptaenoyl-CoA. (6Z,9Z,12Z,15Z,18Z,21Z)-Tetracosahexaenoyl-CoA + Oxygen <=> (2E,6Z,9Z,12Z,15Z,18Z,21Z)-Tetracosaheptaenoyl-CoA + Hydrogen peroxide (R07934, EC 1.3.3.6). Catalysed by acyl-CoA oxidase: JVH1_27050.
* (6Z,9Z,12Z,15Z,18Z)-Tetracosapentaenoyl-CoA => (2E,6Z,9Z,12Z,15Z,18Z)-Tetracosahexaenoyl-CoA. (6Z,9Z,12Z,15Z,18Z)-Tetracosapentaenoyl-CoA + Oxygen <=> (2E,6Z,9Z,12Z,15Z,18Z)-Tetracosahexaenoyl-CoA + Hydrogen peroxide (R07950, EC 1.3.3.6). Catalysed by acyl-CoA oxidase: JVH1_27050.
* Hexadecanoic acid => Palmitoyl-CoA. ATP + Hexadecanoic acid + CoA <=> AMP + Palmitoyl-CoA + Diphosphate (R01280, EC 6.2.1.3). Catalysed by long-chain-fatty-acid---CoA ligase: JVH1_23610, JVH1_29685, JVH1_38850.
* Hexadecanoyl-[acp] => 3-Oxostearoyl-[acp]. Hexadecanoyl-[acp] + Malonyl-[acyl-carrier protein] <=> 3-Oxostearoyl-[acp] + Acyl-carrier protein + CO2 (R07762, EC 2.3.1.-). Catalysed by fatty acid synthase, bacteria type: JVH1_30225.
* 3-Oxostearoyl-[acp] => (3R)-3-Hydroxyoctadecanoyl-[acyl-carrier protein]. 3-Oxostearoyl-[acp] + NADPH + H+ <=> (3R)-3-Hydroxyoctadecanoyl-[acyl-carrier protein] + NADP+ (R07763, EC 1.1.1.100, 2.3.1.-). Catalysed by 3-oxoacyl-[acyl-carrier protein] reductase: JVH1_37605, JVH1_39300; fatty acid synthase, bacteria type: JVH1_30225.
* (3R)-3-Hydroxyoctadecanoyl-[acyl-carrier protein] => (2E)-Octadecenoyl-[acp]. (3R)-3-Hydroxyoctadecanoyl-[acyl-carrier protein] <=> (2E)-Octadecenoyl-[acp] + H2O (R07764, EC 2.3.1.-). Catalysed by fatty acid synthase, bacteria type: JVH1_30225.
* (2E)-Octadecenoyl-[acp] => Octadecanoyl-[acyl-carrier protein]. (2E)-Octadecenoyl-[acp] + NADH + H+ <=> Octadecanoyl-[acyl-carrier protein] + NAD+ (R07765, EC 2.3.1.-). Catalysed by fatty acid synthase, bacteria type: JVH1_30225.
* Links Octadecanoyl-[acyl-carrier protein] and Oleoyl-[acyl-carrier protein]. Octadecanoyl-[acyl-carrier protein] + 2 Reduced ferredoxin + Oxygen + 2 H+ <=> Oleoyl-[acyl-carrier protein] + 2 Oxidized ferredoxin + 2 H2O (R03370, EC 1.14.19.2). Catalysed by acyl-[acyl-carrier protein] desaturase: JVH1_25990.
* Hexadecanoyl-[acp] => Palmitoyl-CoA. Hexadecanoyl-[acp] + CoA <=> Palmitoyl-CoA + Acyl-carrier protein (R10700, EC 2.3.1.-). Catalysed by fatty acid synthase, bacteria type: JVH1_30225.
* Links Stearoyl-CoA and Oleoyl-CoA. Stearoyl-CoA + NADPH + H+ + Oxygen <=> Oleoyl-CoA + NADP+ + 2 H2O (R12048, EC 1.14.19.-). Catalysed by NADPH-dependent stearoyl-CoA 9-desaturase: JVH1_09865.

This pathway is Fatty acid metabolism - Rhodococcus sp. JVH1.
KEGG pathway rhoj01212
Class: Pathway map

Modules complete in this genome:
* beta-Oxidation, acyl-CoA synthesis (M00086)
* Fatty acid biosynthesis, elongation (M00083)
* beta-Oxidation (M00087)
